# Cardiolipin Biosynthesis CL(12:0/i-16:0/i-18:0/i-18:0) (SMP0268730)

Organism: Mus musculus
Category: Metabolite Pathway / Metabolic

## Summary
Cardiolipin (CL) is an important component of the inner mitochondrial membrane where it constitutes about 20% of the total lipid composition. It is essential for the optimal function of numerous enzymes that are involved in mitochondrial energy metabolism (Wikipedia). Cardiolipin biosynthesis occurs mainly in the mitochondria, but there also exists an alternative synthesis route for CDP-diacylglycerol that takes place in the endoplasmic reticulum. This second route may supplement this pathway. All membrane-localized enzymes are coloured dark green in the image. First, dihydroxyacetone phosphate (or glycerone phosphate) from glycolysis is used by the cytosolic enzyme glycerol-3-phosphate dehydrogenase [NAD(+)] to synthesize sn-glycerol 3-phosphate. Second, the mitochondrial outer membrane enzyme glycerol-3-phosphate acyltransferase esterifies an acyl-group to the sn-1 position of sn-glycerol 3-phosphate to form 1-acyl-sn-glycerol 3-phosphate (lysophosphatidic acid or LPA). Third, the enzyme 1-acyl-sn-glycerol-3-phosphate acyltransferase converts LPA into phosphatidic acid (PA or 1,2-diacyl-sn-glycerol 3-phosphate) by esterifying an acyl-group to the sn-2 position of the glycerol backbone. PA is then transferred to the inner mitochondrial membrane to continue cardiolipin synthesis. Fourth, magnesium-dependent phosphatidate cytidylyltransferase catalyzes the conversion of PA into CDP-diacylglycerol. Fifth, CDP-diacylglycerol--glycerol-3-phosphate 3-phosphatidyltransferase synthesizes phosphatidylglycerophosphate (PGP). Sixth, phosphatidylglycerophosphatase and protein-tyrosine phosphatase dephosphorylates PGP to form phosphatidylglycerol (PG). Last, cardiolipin synthase catalyzes the synthesis of cardiolipin by transferring a phosphatidyl group from a second CDP-diacylglycerol to PG. It requires a divalent metal cation cofactor.

## Proteins
Glycerol-3-phosphate dehydrogenase [NAD(+)], cytoplasmic (Gpd1, P13707); Glycerol-3-phosphate dehydrogenase [NAD(+)], cytoplasmic (Gpd1, Q5DTS5); 1-Acyl-sn-glycerol-3-phosphate acyltransferase epsilon (Agpat5, Q9D1E8); 1-acyl-sn-glycerol-3-phosphate acyltransferase epsilon (Agpat5, Q8CGN6); Phosphatidate cytidylyltransferase 2 (Cds2, Q99L43); Phosphatidate cytidylyltransferase 2 (Cds2, Q6NSU1); CDP-diacylglycerol--glycerol-3-phosphate 3-phosphatidyltransferase, mitochondrial (Pgs1, Q8BHF7); CDP-diacylglycerol--glycerol-3-phosphate 3-phosphatidyltransferase, mitochondrial (Pgs1, Q8R4R7); Phosphatidylglycerophosphatase and protein-tyrosine phosphatase 1 (Ptpmt1, Q66GT5); Phosphatidylglycerophosphatase and protein-tyrosine phosphatase 1 (Ptpmt1, Q9D622); Glycerol-3-phosphate acyltransferase; Cardiolipin synthase

## Genes in the diagram
Gpam, Crls1

## Metabolites
CDP-DG(i-18:0/i-18:0); Coenzyme A; Cytidine monophosphate; Cytidine triphosphate; Dihydroxyacetone phosphate; Glycerol 3-phosphate; Hydrogen Ion; Isohexadecanoyl-CoA; Lauroyl-CoA; LysoPA(12:0/0:0); NAD; NADH; PG(16:0/16:0); Phosphate; Pyrophosphate; Water

## Reactions among these elements
1. Dihydroxyacetone phosphate + NADH => Glycerol 3-phosphate + NAD; catalysed by Glycerol-3-phosphate dehydrogenase [NAD(+)], cytoplasmic (Gpd1)
2. Lauroyl-CoA + Glycerol 3-phosphate => Coenzyme A + LysoPA(12:0/0:0); catalysed by Glycerol-3-phosphate acyltransferase (Gpam), glycerol-3-phosphate acyltransferase

## References
PMID 3027100, PMID 3755721, PMID 3015943, PMID 1721057, PMID 16682971, PMID 16141072